# Phosphatidylcholine Biosynthesis PC(18:3(9Z,12Z,15Z)/22:5(7Z,10Z,13Z,16Z,19Z)) (SMP0080690, PW081706)

Organism: Bos taurus
Category: Metabolite Pathway / Metabolic
Propagated by homology from SMP0014530

## Description
Phosphatidylcholines (PC) are a class of phospholipids that incorporate a phosphocholine headgroup into a diacylglycerol backbone. They are the most abundant phospholipid in eukaryotic cell membranes and has both structural and signalling roles. In eukaryotes, there exist two phosphatidylcholine biosynthesis pathways: the Kennedy pathway and the methylation pathway. The Kennedy pathway begins with the direct phosphorylation of free choline into phosphocholine followed by conversion into CDP-choline and subsequently phosphatidylcholine. It is the major synthesis route in animals. The methylation pathway involves the 3 successive methylations of phosphatidylethanolamine to form phosphatidylcholine. The first reaction of the Kennedy pathway involves the cytosol-localized enzyme choline/ethanolamine kinase catalyzing the conversion of choline into phosphocholine. Second, choline-phosphate cytidylyltransferase, localized to the endoplasmic reticulum membrane, catalyzes the conversion of phosphocholine to CDP-choline. Last, choline/ethanolaminephosphotransferase catalyzes phosphatidylcholine biosynthesis from CDP-choline. It requires either magnesium or manganese ions as cofactors. A parallel Kennedy pathway forms phosphatidylethanolamine from ethanolamine - the only difference being a different enzyme, ethanolamine-phosphate cytidylyltransferase, catalyzing the second step. Phosphatidylethanolamine is also synthesized from phosphatidylserine in the mitochondrial membrane by phosphatidylserine decarboxylase. Phosphatidylethanolamine funnels into the methylation pathway in which phosphatidylethanolamine N-methyltransferase (PEMT) then catalyzes three sequential N-methylation steps to convert phosphatidylethanolamine to phosphatidylcholine. PEMT uses S-adenosyl-L-methionine as a methyl donor.

## Reactions
1. PS(18:3(9Z,12Z,15Z)/22:5(7Z,10Z,13Z,16Z,19Z)) => PE(18:3(9Z,12Z,15Z)/22:5(7Z,10Z,13Z,16Z,19Z)) + Carbon dioxide; enzyme: Phosphatidylserine decarboxylase proenzyme, mitochondrial (PISD)
2. Transport: PE(18:3(9Z,12Z,15Z)/22:5(7Z,10Z,13Z,16Z,19Z)) [Endoplasmic Reticulum Membrane] => PE(18:3(9Z,12Z,15Z)/22:5(7Z,10Z,13Z,16Z,19Z)) [Mitochondrial membrane]
3. Transport: PE(18:3(9Z,12Z,15Z)/22:5(7Z,10Z,13Z,16Z,19Z)) [Mitochondrial Inner Membrane] => PE(18:3(9Z,12Z,15Z)/22:5(7Z,10Z,13Z,16Z,19Z)) [Mitochondrial membrane]
4. PE(18:3(9Z,12Z,15Z)/22:5(7Z,10Z,13Z,16Z,19Z)) + S-Adenosylmethionine => S-Adenosylhomocysteine + PE-NMe(18:3(9Z,12Z,15Z)/22:5(7Z,10Z,13Z,16Z,19Z)); enzyme: Phosphatidylethanolamine N-methyltransferase (PEMT)
5. PE-NMe(18:3(9Z,12Z,15Z)/22:5(7Z,10Z,13Z,16Z,19Z)) + S-Adenosylmethionine => S-Adenosylhomocysteine + PE-NMe2(18:3(9Z,12Z,15Z)/22:5(7Z,10Z,13Z,16Z,19Z)); enzyme: Phosphatidylethanolamine N-methyltransferase (PEMT); EC 2.1.1.71
6. PE-NMe2(18:3(9Z,12Z,15Z)/22:5(7Z,10Z,13Z,16Z,19Z)) + S-Adenosylmethionine => S-Adenosylhomocysteine + PC(18:3(9Z,12Z,15Z)/22:5(7Z,10Z,13Z,16Z,19Z)); enzyme: Phosphatidylethanolamine N-methyltransferase (PEMT); EC 2.1.1.71
7. Transport: PC(18:3(9Z,12Z,15Z)/22:5(7Z,10Z,13Z,16Z,19Z)) [Endoplasmic Reticulum Membrane] => PC(18:3(9Z,12Z,15Z)/22:5(7Z,10Z,13Z,16Z,19Z)) [Mitochondrial membrane]
8. Ethanolamine + Adenosine triphosphate => Adenosine diphosphate + Hydrogen Ion + O-Phosphoethanolamine; enzyme: Choline kinase alpha (CHKA); EC 2.7.1.82
9. Cytidine triphosphate + O-Phosphoethanolamine => CDP-Ethanolamine + Pyrophosphate; enzyme: Ethanolamine-phosphate cytidylyltransferase (PCYT2); EC 2.7.7.14
10. CDP-Ethanolamine + DG(18:3(9Z,12Z,15Z)/22:5(7Z,10Z,13Z,16Z,19Z)/0:0) => Cytidine monophosphate + PE(18:3(9Z,12Z,15Z)/22:5(7Z,10Z,13Z,16Z,19Z)); enzyme: Ethanolaminephosphotransferase 1 (SELENOI)
11. Choline + Adenosine triphosphate => Adenosine diphosphate + Phosphorylcholine; enzyme: Choline kinase alpha (CHKA)
12. Cytidine triphosphate + Phosphorylcholine => CDP-Choline + Pyrophosphate; enzyme: Ethanolamine-phosphate cytidylyltransferase (PCYT2); EC 2.7.7.15
13. DG(18:3(9Z,12Z,15Z)/22:5(7Z,10Z,13Z,16Z,19Z)/0:0) + CDP-Choline => Cytidine monophosphate + PC(18:3(9Z,12Z,15Z)/22:5(7Z,10Z,13Z,16Z,19Z)) + Hydrogen Ion; enzyme: Ethanolaminephosphotransferase 1 (SELENOI)

## Proteins
Phosphatidylethanolamine N-methyltransferase (PEMT, Q7YRH6); Phosphatidylserine decarboxylase proenzyme, mitochondrial (PISD, Q58DH2); Ethanolamine-phosphate cytidylyltransferase (PCYT2, Q5EA75); Choline kinase alpha (CHKA, F1MI39); Ethanolaminephosphotransferase 1 (SELENOI, Q17QM4)

## Metabolites
Adenosine diphosphate; Adenosine triphosphate; CDP-Choline; CDP-Ethanolamine; Carbon dioxide; Choline; Cytidine monophosphate; Cytidine triphosphate; DG(18:3(9Z,12Z,15Z)/22:5(7Z,10Z,13Z,16Z,19Z)/0:0); Ethanolamine; Hydrogen Ion; O-Phosphoethanolamine; PC(18:3(9Z,12Z,15Z)/22:5(7Z,10Z,13Z,16Z,19Z)); PE(18:3(9Z,12Z,15Z)/22:5(7Z,10Z,13Z,16Z,19Z)); PE-NMe(18:3(9Z,12Z,15Z)/22:5(7Z,10Z,13Z,16Z,19Z)); PE-NMe2(18:3(9Z,12Z,15Z)/22:5(7Z,10Z,13Z,16Z,19Z)); PS(18:3(9Z,12Z,15Z)/22:5(7Z,10Z,13Z,16Z,19Z)); Phosphorylcholine; Pyrophosphate; S-Adenosylhomocysteine; S-Adenosylmethionine

## References
PMID 16305752, PMID 19393038, PMID 6859873